Cardiolipin Biosynthesis CL(16:1(11Z)/18:0/18:1(9Z)/18:1(9Z)) (PW012744)

Organism: Saccharomyces cerevisiae S288C
Source: YMDB

Reactions of these enzymes among the pathway's metabolites
1. PA(16:1(11Z)/18:0) + Hydrogen Ion + Cytidine triphosphate => Pyrophosphate + CDP-DG(16:1(11Z)/18:0); enzyme: Phosphatidate cytidylyltransferase (CDS1), Phosphatidate cytidylyltransferase, mitochondrial (TAM41)
2. CDP-DG(16:1(11Z)/18:0) + Glycerol 3-phosphate => PGP(16:1(11Z)/18:0) + Hydrogen Ion + Cytidine monophosphate; enzyme: CDP-diacylglycerol--glycerol-3-phosphate 3-phosphatidyltransferase (PGS1)
3. PGP(16:1(11Z)/18:0) + Water => Phosphate + PG(16:1(11Z)/18:0); enzyme: Phosphatidylglycerophosphatase GEP4, mitochondrial (GEP4)
4. PG(16:1(11Z)/18:0) + CDP-DG(18:1(9Z)/18:1(9Z)) => Cytidine monophosphate + Hydrogen Ion + CL(16:1(11Z)/18:0/18:1(9Z)/18:1(9Z)); enzyme: Cardiolipin synthase (CRD1)
5. CL(16:1(11Z)/18:0/18:1(9Z)/18:1(9Z)) => 1-MLCL(0:0/16:0/16:0/16:0); enzyme: Cld1p (N1P9W4)
6. 2-MLCL(16:0/16:0/16:0/0:0) => CL(16:1(11Z)/18:0/18:1(9Z)/18:1(9Z)); enzyme: Taz1p (N1NWI7)

Proteins
Probable 1-acyl-sn-glycerol-3-phosphate acyltransferase (SLC1, YDL052C, P33333); Glycerol-3-phosphate O-acyltransferase 1 (GPT1, YBL011W, P32784); Glycerol-3-phosphate O-acyltransferase 2 (GPT2, YKR067W, P36148); Lysophospholipid acyltransferase (ALE1, YOR175C, Q08548); CDP-diacylglycerol--glycerol-3-phosphate 3-phosphatidyltransferase (PGS1, YCL004W, P25578); Phosphatidate cytidylyltransferase (CDS1, YBR029C, P38221); Cardiolipin synthase (CRD1, YDL142C, Q07560); Lipase 5 (TGL5, YOR081C, Q12043); Lipase 4 (TGL4, YKR089C, P36165); Phosphatidylglycerophosphatase GEP4, mitochondrial (GEP4, YHR100C, P38812); Taz1p (N1NWI7); Cld1p (N1P9W4); Mitochondrial distribution and morphology protein 35 (MDM35, YKL053C-A, O60200); Mitochondrial distribution and morphology protein 10 (MDM10, YAL010C, P18409); Maintenance of mitochondrial morphology protein 1 (MMM1, YLL006W, P41800); Mitochondrial distribution and morphology protein 34 (MDM34, YGL219C, P53083); Phosphatidate cytidylyltransferase, mitochondrial (TAM41, YGR046W, P53230); Protein UPS1, mitochondrial (UPS1, YLR193C, Q05776); Lysophosphatidic acid:oleoyl-CoA acyltransferase 1 (LOA1, YPR139C, Q06508); Mitochondrial distribution and morphology protein 12 (MDM12, YOL009C, Q92328)

Metabolites
Coenzyme A; Glycerol 3-phosphate; Pyrophosphate; LPA(16:0/0:0); Cytidine triphosphate; Palmityl-CoA; Dihydroxyacetone phosphate; Cytidine monophosphate; NADPH; NADP; hexadec-2-enoyl-CoA; palmitoyl-CoA; hydron; water; phosphate; PA(16:0/16:1(9Z)); CL(16:1(11Z)/18:0/18:1(9Z)/18:1(9Z)); 1-MLCL(0:0/16:0/16:0/16:0); 2-MLCL(16:0/16:0/16:0/0:0); CDP-DG(16:1(11Z)/18:0); CDP-DG(18:1(9Z)/18:1(9Z)); PA(16:1(11Z)/18:0); PGP(16:1(11Z)/18:0); PG(16:1(11Z)/18:0); Glycerone phosphate